Path2Models BMID000000140822: Cyanoamino acid metabolism
Organism: Pantoea ananatis LMG 5342
10 reactions and 16 genes.
The model assigns no subsystems; reactions are grouped by the KEGG pathway of their KEGG reaction, so a group may be only a fragment of its pathway. Arrows are two-way because the pipeline did not curate directions.

- (6R)-5,10-methylenetetrahydrofolate + H2O + glycine ⇌ L-serine + (6S)-5,6,7,8-tetrahydrofolate in the intracellular. 5,10-Methylenetetrahydrofolate:glycine hydroxymethyltransferase (EC 2.1.2.1), encoded by PANA5342_1167 or PANA5342_0889 or MetaCyc_GJWO_1198_MONOMER or MetaCyc_GJWO_2629_MONOMER.
- H2O + gamma-Glutamyl-beta-cyanoalanine ⇌ H(+) + 3-cyano-L-alaninate + L-glutamate in the intracellular. (5-Glutamyl)-peptide:amino-acid 5-glutamyltransferase (EC 2.3.2.2), encoded by PANA5342_0334 or PANA5342_3449.
- H2O + gamma-glutamyl-beta-aminopropiononitrile ⇌ β-aminopropionitrile + L-glutamate in the intracellular. gamma-Glutamyl-beta-aminopropiononitrile amidohydrolase (EC 2.3.2.2), encoded by PANA5342_0334 or PANA5342_3449.
- H2O + linamarin ⇌ beta-D-glucose + 2-hydroxy-2-methylpropanenitrile in the intracellular. RXN-5341.c (EC 3.2.1.21), encoded by PANA5342_2228 or PANA5342_3040 or MetaCyc_GJWO_29_MONOMER or MetaCyc_GJWO_2834_MONOMER.
- beta-D-glucose + (2R)-2-hydroxy-2-methylbutanenitrile ⇌ lotaustralin + H2O in the intracellular. RXN-9674.c (EC 3.2.1.21), encoded by PANA5342_2228 or PANA5342_3040 or MetaCyc_GJWO_29_MONOMER or MetaCyc_GJWO_2834_MONOMER.
- H2O + dhurrin ⇌ beta-D-glucose + (S)-4-hydroxymandelonitrile in the intracellular. RXN-9588.c (EC 3.2.1.-, 3.2.1.21), encoded by PANA5342_2228 or PANA5342_3040.
- H2O + (R)-amygdalin ⇌ (R)-prunasin + D-glucopyranose in the intracellular. amygdalin beta-glucosidase (EC 3.2.1.117, 3.2.1.21), encoded by PANA5342_2228 or PANA5342_3040.
- H2O + (R)-prunasin ⇌ mandelonitrile + D-glucopyranose in the intracellular. (R)-Prunasin beta-D-glucohydrolase (EC 3.2.1.118, 3.2.1.21), encoded by PANA5342_2228 or PANA5342_3040.
- NH4(+) + L-aspartate(1-) ⇌ L-asparagine zwitterion + H2O in the intracellular. L-Asparagine amidohydrolase (EC 3.5.1.1, 3.5.1.38, 3.5.5.4), encoded by PANA5342_2065 or PANA5342_2585 or PANA5342_3146 or MetaCyc_GJWO_2105_MONOMER.
- H(+) + diphosphate(3-) + AMP + L-asparagine zwitterion ⇌ NH4(+) + ATP + L-aspartate(1-) in the intracellular. L-aspartate:ammonia ligase (AMP-forming) (EC 6.3.1.1, 6.3.5.4), encoded by PANA5342_2065 or PANA5342_2585 or PANA5342_3146 or MetaCyc_GJWO_2627_MONOMER or MetaCyc_GJWO_3194_MONOMER.

Genes: PANA5342_2065, PANA5342_2585, PANA5342_3146, MetaCyc_GJWO_2105_MONOMER, PANA5342_1167, PANA5342_0889, MetaCyc_GJWO_1198_MONOMER, MetaCyc_GJWO_2629_MONOMER, PANA5342_0334, PANA5342_3449, PANA5342_2228, PANA5342_3040, MetaCyc_GJWO_29_MONOMER, MetaCyc_GJWO_2834_MONOMER, MetaCyc_GJWO_2627_MONOMER, MetaCyc_GJWO_3194_MONOMER